Pathway: Folate biosynthesis - Helicobacter pylori v225d
KEGG pathway hpv00790
Organism: Helicobacter pylori v225d (Prokaryotes > Bacteria > Campylobacterota > Helicobacter)
The steps and any description are KEGG's general ones. This genome's genes are matched to them by orthology.
Only part of this genome's gene assignments is listed here.
Class: Metabolism > Metabolism of cofactors and vitamins

## PreQ1 biosynthesis, GTP => 7-Aminomethyl-7-deazaguanine (module M00988, complete in this genome)
(1) GTP => Formamidopyrimidine nucleoside triphosphate. GTP + H2O <=> Formamidopyrimidine nucleoside triphosphate (R00428, EC 3.5.4.16). Catalysed by GTP cyclohydrolase IA: folE (HPV225_0948); GTP cyclohydrolase I: HPV225_0986.
(2) Formamidopyrimidine nucleoside triphosphate => 2,5-Diaminopyrimidine nucleoside triphosphate. Formamidopyrimidine nucleoside triphosphate + H2O <=> 2,5-Diaminopyrimidine nucleoside triphosphate + Formate (R05046, EC 3.5.4.16). Catalysed by GTP cyclohydrolase IA: folE; GTP cyclohydrolase I: HPV225_0986.
(3) 2,5-Diaminopyrimidine nucleoside triphosphate <=> 2,5-Diamino-6-(5'-triphosphoryl-3',4'-trihydroxy-2'-oxopentyl)-amino-4-oxopyrimidine (R05048, EC 3.5.4.16). Catalysed by GTP cyclohydrolase IA: folE; GTP cyclohydrolase I: HPV225_0986.
(4) 2,5-Diamino-6-(5'-triphosphoryl-3',4'-trihydroxy-2'-oxopentyl)-amino-4-oxopyrimidine => 7,8-Dihydroneopterin 3'-triphosphate. 7,8-Dihydroneopterin 3'-triphosphate + H2O <=> 2,5-Diamino-6-(5'-triphosphoryl-3',4'-trihydroxy-2'-oxopentyl)-amino-4-oxopyrimidine (R04639, EC 3.5.4.16). Catalysed by GTP cyclohydrolase IA: folE; GTP cyclohydrolase I: HPV225_0986.
(5) 7,8-Dihydroneopterin 3'-triphosphate => 6-Carboxy-5,6,7,8-tetrahydropterin. 7,8-Dihydroneopterin 3'-triphosphate + H2O <=> 6-Carboxy-5,6,7,8-tetrahydropterin + Acetaldehyde + Triphosphate (R09959, EC 4.1.2.50). Catalysed by 6-pyruvoyltetrahydropterin/6-carboxytetrahydropterin synthase: HPV225_0952.
(6) 6-Carboxy-5,6,7,8-tetrahydropterin => 7-Carboxy-7-carbaguanine. 6-Carboxy-5,6,7,8-tetrahydropterin <=> 7-Carboxy-7-carbaguanine + Ammonia (R10002, EC 4.3.99.3). Catalysed by 7-carboxy-7-deazaguanine synthase: HPV225_0953.
(7) 7-Carboxy-7-carbaguanine => 7-Cyano-7-carbaguanine. 2 ATP + Ammonia + 7-Carboxy-7-carbaguanine <=> 2 AMP + 2 Diphosphate + 7-Cyano-7-carbaguanine (R09978, EC 6.3.4.20). Catalysed by 7-cyano-7-deazaguanine synthase: HPV225_0648.
(8) 7-Cyano-7-carbaguanine => 7-Aminomethyl-7-carbaguanine. 7-Aminomethyl-7-carbaguanine + 2 NADP+ <=> 7-Cyano-7-carbaguanine + 2 NADPH + 2 H+ (R07605, EC 1.7.1.13). Catalysed by 7-cyano-7-deazaguanine reductase: queF (HPV225_1434).

## Molybdenum cofactor biosynthesis, GTP => molybdenum cofactor (module M00880, complete in this genome)
(1) GTP => (8S)-3',8-Cyclo-7,8-dihydroguanosine 5'-triphosphate. GTP + S-Adenosyl-L-methionine + Reduced acceptor <=> (8S)-3',8-Cyclo-7,8-dihydroguanosine 5'-triphosphate + 5'-Deoxyadenosine + L-Methionine + Acceptor (R09394, EC 4.1.99.22). Catalysed by GTP 3',8-cyclase: HPV225_0779.
(2) (8S)-3',8-Cyclo-7,8-dihydroguanosine 5'-triphosphate => Precursor Z. (8S)-3',8-Cyclo-7,8-dihydroguanosine 5'-triphosphate + H2O <=> Precursor Z + Diphosphate (R11372, EC 4.6.1.17). Catalysed by cyclic pyranopterin monophosphate synthase: moaC (HPV225_0812).
(3) Precursor Z => Molybdopterin. Precursor Z + 2 Thiocarboxy-[sulfur-carrier protein] <=> Molybdopterin + 2 Sulfur-carrier protein (R09395, EC 2.8.1.12). Catalysed by molybdopterin synthase catalytic subunit: HPV225_0814.
(4) Molybdopterin => Adenylated molybdopterin. ATP + Molybdopterin <=> Diphosphate + Adenylated molybdopterin (R09726, EC 2.7.7.75). Catalysed by molybdopterin adenylyltransferase: HPV225_0813.
(5) Adenylated molybdopterin => Molybdoenzyme molybdenum cofactor. Adenylated molybdopterin + Molybdate <=> Molybdoenzyme molybdenum cofactor + AMP + H2O (R09735, EC 2.10.1.1). Catalysed by molybdopterin molybdotransferase: HPV225_0188.

## Tetrahydrofolate biosynthesis, GTP => THF (module M00126, partly present)
(1) GTP => Formamidopyrimidine nucleoside triphosphate. Reaction R00428 (folE, HPV225_0986), as in step 1 of module M00988.
(2) Formamidopyrimidine nucleoside triphosphate => 2,5-Diaminopyrimidine nucleoside triphosphate. Reaction R05046 (folE, HPV225_0986), as in step 2 of module M00988.
(3) 2,5-Diaminopyrimidine nucleoside triphosphate => 2,5-Diamino-6-(5'-triphosphoryl-3',4'-trihydroxy-2'-oxopentyl)-amino-4-oxopyrimidine. Reaction R05048 (folE, HPV225_0986), as in step 3 of module M00988.
(4) 2,5-Diamino-6-(5'-triphosphoryl-3',4'-trihydroxy-2'-oxopentyl)-amino-4-oxopyrimidine => 7,8-Dihydroneopterin 3'-triphosphate. Reaction R04639 (folE, HPV225_0986), as in step 4 of module M00988.
(5) 7,8-Dihydroneopterin 3'-triphosphate => Dihydroneopterin phosphate. Reaction R04638.
(6) Dihydroneopterin phosphate => 7,8-Dihydroneopterin. Reaction R04621.
(7) 7,8-Dihydroneopterin => 6-(Hydroxymethyl)-7,8-dihydropterin. 7,8-Dihydroneopterin <=> Glycolaldehyde + 6-(Hydroxymethyl)-7,8-dihydropterin (R03504, EC 4.1.2.25). Catalysed by 7,8-dihydroneopterin aldolase/epimerase/oxygenase: HPV225_1504.
(8) 6-(Hydroxymethyl)-7,8-dihydropterin => 6-Hydroxymethyl-7,8-dihydropterin diphosphate. ATP + 6-(Hydroxymethyl)-7,8-dihydropterin <=> AMP + 6-Hydroxymethyl-7,8-dihydropterin diphosphate (R03503, EC 2.7.6.3). Catalysed by 2-amino-4-hydroxy-6-hydroxymethyldihydropteridine diphosphokinase: folK (HPV225_0432).
(9) From the product of step 7: 6-(Hydroxymethyl)-7,8-dihydropterin => Dihydropteroate. 6-(Hydroxymethyl)-7,8-dihydropterin + 4-Aminobenzoate <=> Dihydropteroate + H2O (R03066, EC 2.5.1.15). Catalysed by dihydropteroate synthase: folP (HPV225_1265).
(10) From the product of step 8: 6-Hydroxymethyl-7,8-dihydropterin diphosphate => Dihydropteroate. 6-Hydroxymethyl-7,8-dihydropterin diphosphate + 4-Aminobenzoate <=> Diphosphate + Dihydropteroate (R03067, EC 2.5.1.15). Catalysed by dihydropteroate synthase: folP.
(11) Dihydropteroate => Dihydrofolate. ATP + Dihydropteroate + L-Glutamate <=> ADP + Orthophosphate + Dihydrofolate (R02237, EC 6.3.2.12, 6.3.2.17). Catalysed by dihydrofolate synthase / folylpolyglutamate synthase: folC (HPV225_1591).
(12) Dihydrofolate <=> Tetrahydrofolate. Reaction R00936 or R00939.

## Further reactions
GTP => 2,5-Diamino-6-(5-phospho-D-ribosylamino)pyrimidin-4(3H)-one. GTP + 4 H2O <=> Formate + 2,5-Diamino-6-(5-phospho-D-ribosylamino)pyrimidin-4(3H)-one + 2 Orthophosphate (R00425, EC 3.5.4.25). Catalysed by GTP cyclohydrolase II: ribA (HPV225_0816); 3,4-dihydroxy 2-butanone 4-phosphate synthase / GTP cyclohydrolase II: ribB (HPV225_0818).
7,8-Dihydroneopterin 3'-triphosphate => 6-Pyruvoyltetrahydropterin. 7,8-Dihydroneopterin 3'-triphosphate <=> 6-Pyruvoyltetrahydropterin + Triphosphate (R04286, EC 4.2.3.12). Catalysed by 6-pyruvoyltetrahydropterin/6-carboxytetrahydropterin synthase: HPV225_0952.
7,8-Dihydroneopterin => 7,8-Dihydroxanthopterin. 7,8-Dihydroneopterin + Oxygen <=> 7,8-Dihydroxanthopterin + Formate + Glycolaldehyde (R11037, EC 1.13.11.81). Catalysed by 7,8-dihydroneopterin aldolase/epimerase/oxygenase: HPV225_1504.
7,8-Dihydroneopterin <=> 7,8-Dihydromonapterin (R11073, EC 5.1.99.8). Catalysed by 7,8-dihydroneopterin aldolase/epimerase/oxygenase: HPV225_1504.
Tetrahydrofolate <=> THF-L-glutamate. ATP + Tetrahydrofolate + L-Glutamate <=> ADP + Orthophosphate + THF-L-glutamate (R00942, EC 6.3.2.17). Catalysed by dihydrofolate synthase / folylpolyglutamate synthase: folC.
Molybdoenzyme molybdenum cofactor => Guanylyl molybdenum cofactor. Molybdoenzyme molybdenum cofactor + GTP <=> Guanylyl molybdenum cofactor + Diphosphate (R11581, EC 2.7.7.77). Catalysed by molybdenum cofactor guanylyltransferase: HPV225_0780.
Chorismate => 4-Amino-4-deoxychorismate. Chorismate + L-Glutamine <=> 4-Amino-4-deoxychorismate + L-Glutamate (R01716, EC 2.6.1.85). Catalysed by para-aminobenzoate synthetase / 4-amino-4-deoxychorismate lyase: HPV225_0311.
4-Amino-4-deoxychorismate => 4-Aminobenzoate. 4-Amino-4-deoxychorismate <=> 4-Aminobenzoate + Pyruvate (R05553, EC 4.1.3.38). Catalysed by para-aminobenzoate synthetase / 4-amino-4-deoxychorismate lyase: HPV225_0311.
THF-polyglutamate <=> THF-polyglutamate. ATP + THF-polyglutamate(n) + L-Glutamate <=> ADP + Orthophosphate + THF-polyglutamate(n+1) (R04241, EC 6.3.2.17). Catalysed by dihydrofolate synthase / folylpolyglutamate synthase: folC.

## Modules complete in this genome
Molybdenum cofactor biosynthesis, GTP => molybdenum cofactor (M00880)
PreQ1 biosynthesis, GTP => 7-Aminomethyl-7-deazaguanine (M00988)
